Carbon metabolism - Chthonomonas calidirosea
KEGG pathway ccz01200
Organism: Chthonomonas calidirosea (Prokaryotes > Bacteria > Armatimonadota > Chthonomonas)
Derived from the reference map by orthology, which does not show that the pathway is active here.
Class: Pathway map

[Pentose phosphate pathway (Pentose phosphate cycle) (module M00004, complete in this genome)]
1. beta-D-Glucose 6-phosphate => D-Glucono-1,5-lactone 6-phosphate. beta-D-Glucose 6-phosphate + NADP+ <=> D-Glucono-1,5-lactone 6-phosphate + NADPH + H+ (R02736, EC 1.1.1.363, 1.1.1.49). Catalysed by glucose-6-phosphate 1-dehydrogenase: CCALI_01415, CCALI_01933. Alternatively: beta-D-Glucose 6-phosphate + NAD+ <=> D-Glucono-1,5-lactone 6-phosphate + NADH + H+ (R10907, EC 1.1.1.363). Catalysed by glucose-6-phosphate 1-dehydrogenase: CCALI_01415, CCALI_01933.
2. D-Glucono-1,5-lactone 6-phosphate => 6-Phospho-D-gluconate. D-Glucono-1,5-lactone 6-phosphate + H2O <=> 6-Phospho-D-gluconate (R02035, EC 3.1.1.31). Catalysed by 6-phosphogluconolactonase: CCALI_02558; 6-phosphogluconolactonase: CCALI_01826.
3. 6-Phospho-D-gluconate => D-Ribulose 5-phosphate. 6-Phospho-D-gluconate + NADP+ <=> D-Ribulose 5-phosphate + CO2 + NADPH + H+ (R01528, EC 1.1.1.44). Catalysed by 6-phosphogluconate dehydrogenase: CCALI_01417. Alternatively: 6-Phospho-D-gluconate + NAD+ <=> D-Ribulose 5-phosphate + CO2 + NADH + H+ (R10221, EC 1.1.1.343). Catalysed by 6-phosphogluconate dehydrogenase: CCALI_01417.
4. D-Ribulose 5-phosphate <=> D-Xylulose 5-phosphate (R01529, EC 5.1.3.1). Catalysed by ribulose-phosphate 3-epimerase: CCALI_00794.
5. From the product of step 3: D-Ribulose 5-phosphate <=> D-Ribose 5-phosphate. D-Ribose 5-phosphate <=> D-Ribulose 5-phosphate (R01056, EC 5.3.1.6). Catalysed by ribose 5-phosphate isomerase A: CCALI_02824.
6. D-Ribose 5-phosphate + D-Xylulose 5-phosphate <=> Sedoheptulose 7-phosphate + D-Glyceraldehyde 3-phosphate. Sedoheptulose 7-phosphate + D-Glyceraldehyde 3-phosphate <=> D-Ribose 5-phosphate + D-Xylulose 5-phosphate (R01641, EC 2.2.1.1). Catalysed by transketolase: CCALI_01226, CCALI_01667, CCALI_01668.
7. Sedoheptulose 7-phosphate + D-Glyceraldehyde 3-phosphate <=> D-Erythrose 4-phosphate + D-Fructose 6-phosphate (R08575, EC 2.2.1.2). Catalysed by transaldolase: CCALI_00297.
8. D-Erythrose 4-phosphate + D-Xylulose 5-phosphate <=> D-Fructose 6-phosphate + D-Glyceraldehyde 3-phosphate. D-Fructose 6-phosphate + D-Glyceraldehyde 3-phosphate <=> D-Erythrose 4-phosphate + D-Xylulose 5-phosphate (R01067, EC 2.2.1.1). Catalysed by transketolase: CCALI_01226, CCALI_01667, CCALI_01668.
9. D-Fructose 6-phosphate <=> alpha-D-Glucose 6-phosphate. alpha-D-Glucose 6-phosphate <=> D-Fructose 6-phosphate (R13199, EC 5.3.1.9). Catalysed by glucose-6-phosphate isomerase: CCALI_00158; glucose/mannose-6-phosphate isomerase: CCALI_01352.
10. alpha-D-Glucose 6-phosphate <=> beta-D-Glucose 6-phosphate (R02739, EC 5.3.1.9). Catalysed by glucose-6-phosphate isomerase: CCALI_00158; glucose/mannose-6-phosphate isomerase: CCALI_01352.

[Glycolysis (Embden-Meyerhof pathway), glucose => pyruvate (module M00001, complete in this genome)]
1. alpha-D-Glucose => alpha-D-Glucose 6-phosphate. ATP + alpha-D-Glucose <=> ADP + alpha-D-Glucose 6-phosphate (R01786, EC 2.7.1.2). Catalysed by glucokinase: CCALI_00205, CCALI_02839.
2. alpha-D-Glucose 6-phosphate <=> D-Fructose 6-phosphate. Reaction R13199 (CCALI_00158, CCALI_01352), as in step 9 of module M00004.
3. D-Fructose 6-phosphate => D-Fructose 1,6-bisphosphate. ATP + D-Fructose 6-phosphate <=> ADP + D-Fructose 1,6-bisphosphate (R00756, EC 2.7.1.11). Catalysed by ATP-dependent phosphofructokinase / diphosphate-dependent phosphofructokinase: CCALI_01375.
4. D-Fructose 1,6-bisphosphate <=> Glycerone phosphate + D-Glyceraldehyde 3-phosphate (R01068, EC 4.1.2.13). Catalysed by fructose-bisphosphate aldolase, class II: CCALI_02734; fructose-bisphosphate aldolase, class I: CCALI_01682.
5. Glycerone phosphate <=> D-Glyceraldehyde 3-phosphate. D-Glyceraldehyde 3-phosphate <=> Glycerone phosphate (R01015, EC 5.3.1.1). Catalysed by triosephosphate isomerase (TIM): CCALI_02560.
6. D-Glyceraldehyde 3-phosphate <=> 3-Phospho-D-glyceroyl phosphate. D-Glyceraldehyde 3-phosphate + Orthophosphate + NAD+ <=> 3-Phospho-D-glyceroyl phosphate + NADH + H+ (R01061, EC 1.2.1.12). Catalysed by glyceraldehyde 3-phosphate dehydrogenase (phosphorylating): CCALI_01509.
7. 3-Phospho-D-glyceroyl phosphate <=> 3-Phospho-D-glycerate. ATP + 3-Phospho-D-glycerate <=> ADP + 3-Phospho-D-glyceroyl phosphate (R01512, EC 2.7.2.3). Catalysed by phosphoglycerate kinase: CCALI_01510.
8. 3-Phospho-D-glycerate <=> 2-Phospho-D-glycerate. 2-Phospho-D-glycerate <=> 3-Phospho-D-glycerate (R01518, EC 5.4.2.11, 5.4.2.12). Catalysed by 2,3-bisphosphoglycerate-dependent phosphoglycerate mutase: CCALI_02366; 2,3-bisphosphoglycerate-independent phosphoglycerate mutase: CCALI_00497.
9. 2-Phospho-D-glycerate <=> Phosphoenolpyruvate. 2-Phospho-D-glycerate <=> Phosphoenolpyruvate + H2O (R00658, EC 4.2.1.11). Catalysed by enolase 1/2/3: CCALI_02199.
10. Phosphoenolpyruvate => Pyruvate. ATP + Pyruvate <=> ADP + Phosphoenolpyruvate (R00200, EC 2.7.1.40). Catalysed by pyruvate kinase: CCALI_02546.

[Glycine cleavage system (module M00621, complete in this genome)]
1. Glycine + Lipoylprotein <=> [Protein]-S8-aminomethyldihydrolipoyllysine + CO2 (R03425, EC 1.4.4.2). Catalysed by glycine cleavage system P protein (glycine dehydrogenase) subunit 1: CCALI_00425; glycine cleavage system P protein (glycine dehydrogenase) subunit 2: CCALI_00426.
2. [Protein]-S8-aminomethyldihydrolipoyllysine + Tetrahydrofolate <=> Dihydrolipoylprotein + 5,10-Methylenetetrahydrofolate + Ammonia (R04125, EC 2.1.2.10). Catalysed by glycine cleavage system T protein (aminomethyltransferase): CCALI_00423.
3. Dihydrolipoylprotein => Lipoylprotein. Dihydrolipoylprotein + NAD+ <=> Lipoylprotein + NADH + H+ (R03815, EC 1.8.1.4). Catalysed by dihydrolipoyl dehydrogenase: CCALI_00365.
4. From the substrate of step 2: Glycine + Tetrahydrofolate => Ammonia + 5,10-Methylenetetrahydrofolate. Glycine + Tetrahydrofolate + NAD+ <=> 5,10-Methylenetetrahydrofolate + Ammonia + CO2 + NADH + H+ (R01221, EC 1.4.1.27). Catalysed by glycine cleavage system P protein (glycine dehydrogenase) subunit 1: CCALI_00425; glycine cleavage system P protein (glycine dehydrogenase) subunit 2: CCALI_00426; dihydrolipoyl dehydrogenase: CCALI_00365; glycine cleavage system T protein (aminomethyltransferase): CCALI_00423; glycine cleavage system H protein: CCALI_00424.

[Citrate cycle, first carbon oxidation, oxaloacetate => 2-oxoglutarate (module M00010, complete in this genome)]
1. Oxaloacetate + Acetyl-CoA <=> Citrate. Citrate + CoA <=> Acetyl-CoA + H2O + Oxaloacetate (R00351, EC 2.3.3.1, 2.3.3.5). Catalysed by citrate synthase: CCALI_01498; 2-methylcitrate synthase: CCALI_01310.
2. Citrate => Isocitrate. Citrate <=> cis-Aconitate + H2O (R01325, EC 4.2.1.3). Catalysed by aconitate hydratase A / 2-methylisocitrate dehydratase: CCALI_02547. Then: Isocitrate <=> cis-Aconitate + H2O (R01900, EC 4.2.1.3). Catalysed by aconitate hydratase A / 2-methylisocitrate dehydratase: CCALI_02547. Alternatively: Citrate <=> Isocitrate (R01324, EC 4.2.1.3). Catalysed by aconitate hydratase A / 2-methylisocitrate dehydratase: CCALI_02547.
3. Isocitrate <=> 2-Oxoglutarate. Isocitrate + NAD+ <=> 2-Oxoglutarate + CO2 + NADH + H+ (R00709, EC 1.1.1.41). Catalysed by isocitrate dehydrogenase (NAD+): CCALI_00259, CCALI_00772.

[Cysteine biosynthesis, serine => cysteine (module M00021, complete in this genome)]
1. L-Serine => O-Acetyl-L-serine. L-Serine + Acetyl-CoA <=> O-Acetyl-L-serine + CoA (R00586, EC 2.3.1.30). Catalysed by serine O-acetyltransferase: CCALI_00768.
2. O-Acetyl-L-serine + Hydrogen sulfide => L-Cysteine. O-Acetyl-L-serine + Hydrogen sulfide <=> L-Cysteine + Acetate (R00897, EC 2.5.1.47). Catalysed by cysteine synthase: CCALI_00171.

[CAM (Crassulacean acid metabolism), dark (module M00168, complete in this genome)]
1. Phosphoenolpyruvate + CO2 => Oxaloacetate. Orthophosphate + Oxaloacetate <=> H2O + Phosphoenolpyruvate + CO2 (R00345, EC 4.1.1.31). Catalysed by phosphoenolpyruvate carboxylase: CCALI_01823.
2. Oxaloacetate <=> (S)-Malate. (S)-Malate + NAD+ <=> Oxaloacetate + NADH + H+ (R00342, EC 1.1.1.37). Catalysed by malate dehydrogenase: CCALI_00260.

[Citrate cycle (TCA cycle, Krebs cycle) (module M00009, partly present)]
1. Acetyl-CoA + Oxaloacetate <=> Citrate. Reaction R00351 (CCALI_01498, CCALI_01310), as in step 1 of module M00010.
2. Citrate => Isocitrate. Reaction R01325 (CCALI_02547), as in step 2 of module M00010. Then: Reaction R01900 (CCALI_02547), as in step 2 of module M00010. Alternatively: Reaction R01324 (CCALI_02547), as in step 2 of module M00010.
3. Isocitrate <=> 2-Oxoglutarate. Reaction R00709 (CCALI_00259, CCALI_00772), as in step 3 of module M00010.
4. 2-Oxoglutarate + Enzyme N6-(lipoyl)lysine => [Dihydrolipoyllysine-residue succinyltransferase] S-succinyldihydrolipoyllysine. 2-Oxoglutarate + Thiamin diphosphate <=> 3-Carboxy-1-hydroxypropyl-ThPP + CO2 (R00621, EC 1.2.4.2). Catalysed by 2-oxoglutarate dehydrogenase E1 component: CCALI_01643. Then: 3-Carboxy-1-hydroxypropyl-ThPP + Enzyme N6-(lipoyl)lysine <=> [Dihydrolipoyllysine-residue succinyltransferase] S-succinyldihydrolipoyllysine + Thiamin diphosphate (R03316, EC 1.2.4.2). Catalysed by 2-oxoglutarate dehydrogenase E1 component: CCALI_01643. Alternatively: 2-Oxoglutarate + Enzyme N6-(lipoyl)lysine <=> [Dihydrolipoyllysine-residue succinyltransferase] S-succinyldihydrolipoyllysine + CO2 (R01700, EC 1.2.4.2). Catalysed by 2-oxoglutarate dehydrogenase E1 component: CCALI_01643.
5. [Dihydrolipoyllysine-residue succinyltransferase] S-succinyldihydrolipoyllysine => Succinyl-CoA + Enzyme N6-(dihydrolipoyl)lysine. Succinyl-CoA + Enzyme N6-(dihydrolipoyl)lysine <=> CoA + [Dihydrolipoyllysine-residue succinyltransferase] S-succinyldihydrolipoyllysine (R02570, EC 2.3.1.61). Catalysed by 2-oxoglutarate dehydrogenase E2 component (dihydrolipoamide succinyltransferase): CCALI_01642.
6. Enzyme N6-(dihydrolipoyl)lysine => Enzyme N6-(lipoyl)lysine. Enzyme N6-(dihydrolipoyl)lysine + NAD+ <=> Enzyme N6-(lipoyl)lysine + NADH + H+ (R07618, EC 1.8.1.4). Catalysed by dihydrolipoyl dehydrogenase: CCALI_00365.
7. Succinyl-CoA <=> Succinate. ATP + Succinate + CoA <=> ADP + Orthophosphate + Succinyl-CoA (R00405, EC 6.2.1.5). Catalysed by succinyl-CoA synthetase alpha subunit: CCALI_02842; succinyl-CoA synthetase beta subunit: CCALI_00651.
8. Succinate <=> Fumarate. Quinone + Succinate <=> Hydroquinone + Fumarate (R02164, EC 1.3.5.1). Catalysed by succinate dehydrogenase flavoprotein subunit: CCALI_00474; succinate dehydrogenase iron-sulfur subunit: CCALI_00475.
9. Fumarate <=> (S)-Malate. (S)-Malate <=> Fumarate + H2O (R01082, EC 4.2.1.2). Catalysed by fumarate hydratase, class I: CCALI_01309.
10. (S)-Malate <=> Oxaloacetate. Reaction R00342 (CCALI_00260), as in step 2 of module M00168.

[Formaldehyde assimilation, serine pathway (module M00346, partly present)]
1. Glycine => L-Serine. 5,10-Methylenetetrahydrofolate + Glycine + H2O <=> Tetrahydrofolate + L-Serine (R00945, EC 2.1.2.1). Catalysed by glycine hydroxymethyltransferase: CCALI_02644.
2. L-Serine => Hydroxypyruvate. L-Serine + Glyoxylate <=> Hydroxypyruvate + Glycine (R00588, EC 2.6.1.45). Catalysed by alanine-glyoxylate transaminase / serine-glyoxylate transaminase / serine-pyruvate transaminase: CCALI_00465.
3. Hydroxypyruvate => D-Glycerate. Reaction R01388. No gene is listed for this step.
4. D-Glycerate => 2-Phospho-D-glycerate. Reaction R08572. No gene is listed for this step.
5. 2-Phospho-D-glycerate <=> Phosphoenolpyruvate. Reaction R00658 (CCALI_02199), as in step 9 of module M00001.
6. Phosphoenolpyruvate => Oxaloacetate. Reaction R00345 (CCALI_01823), as in step 1 of module M00168.
7. Oxaloacetate <=> (S)-Malate. Reaction R00342 (CCALI_00260), as in step 2 of module M00168.
8. (S)-Malate => L-Malyl-CoA. Reaction R01256. No gene is listed for this step.
9. L-Malyl-CoA <=> Glyoxylate. Reaction R00473. No gene is listed for this step.
10. Glyoxylate => Glycine. Reaction R00588 (CCALI_00465), as in step 2 of module M00346.

[Methylcitrate cycle (module M00982, partly present)]
1. Oxaloacetate + Propanoyl-CoA <=> 2-Methylcitrate. 2-Methylcitrate + CoA <=> Propanoyl-CoA + Oxaloacetate + H2O (R00931, EC 2.3.3.5). Catalysed by 2-methylcitrate synthase: CCALI_01310.
2. 2-Methylcitrate => 2-Methyl-trans-aconitate. Reaction R11263. No gene is listed for this step.
3. 2-Methyl-trans-aconitate => (Z)-But-2-ene-1,2,3-tricarboxylate. Reaction R11264. No gene is listed for this step.
* Alternative to steps 2-3: 2-Methylcitrate => (Z)-But-2-ene-1,2,3-tricarboxylate. 2-Methylcitrate <=> (Z)-But-2-ene-1,2,3-tricarboxylate + H2O (R04424, EC 4.2.1.79). Catalysed by 2-methylcitrate dehydratase: CCALI_01700.
4. (Z)-But-2-ene-1,2,3-tricarboxylate <=> (2S,3R)-3-Hydroxybutane-1,2,3-tricarboxylate. (2S,3R)-3-Hydroxybutane-1,2,3-tricarboxylate <=> (Z)-But-2-ene-1,2,3-tricarboxylate + H2O (R04425, EC 4.2.1.99). Catalysed by aconitate hydratase A / 2-methylisocitrate dehydratase: CCALI_02547.
5. (2S,3R)-3-Hydroxybutane-1,2,3-tricarboxylate <=> Succinate. (2S,3R)-3-Hydroxybutane-1,2,3-tricarboxylate <=> Pyruvate + Succinate (R00409, EC 4.1.3.30). Catalysed by methylisocitrate lyase: CCALI_01699.
6. Succinate <=> Fumarate. Reaction R02164 (CCALI_00474, CCALI_00475), as in step 8 of module M00009.
7. Fumarate <=> (S)-Malate. Reaction R01082 (CCALI_01309), as in step 9 of module M00009.
8. (S)-Malate <=> Oxaloacetate. Reaction R00342 (CCALI_00260), as in step 2 of module M00168.

[Serine biosynthesis, glycerate-3P => serine (module M00020, partly present)]
1. 3-Phospho-D-glycerate => 3-Phosphonooxypyruvate. 3-Phospho-D-glycerate + NAD+ <=> 3-Phosphonooxypyruvate + NADH + H+ (R01513, EC 1.1.1.95). Catalysed by D-3-phosphoglycerate dehydrogenase / 2-oxoglutarate reductase: CCALI_02451.
2. 3-Phosphonooxypyruvate => O-Phospho-L-serine. O-Phospho-L-serine + 2-Oxoglutarate <=> 3-Phosphonooxypyruvate + L-Glutamate (R04173, EC 2.6.1.52). Catalysed by phosphoserine aminotransferase: CCALI_00700.
3. O-Phospho-L-serine => L-Serine. Reaction R00582. No gene is listed for this step.

[Further reactions]
* Acetyl-CoA => Malonyl-CoA. ATP + Acetyl-CoA + HCO3- <=> ADP + Orthophosphate + Malonyl-CoA (R00742, EC 6.4.1.2). Catalysed by acetyl-CoA carboxylase, biotin carboxylase subunit: CCALI_02731; acetyl-CoA carboxylase carboxyl transferase subunit alpha: CCALI_01858; acetyl-CoA carboxylase carboxyl transferase subunit beta: CCALI_01859; acetyl-CoA carboxylase biotin carboxyl carrier protein: CCALI_00888, CCALI_02730.
* (S)-3-Hydroxybutanoyl-CoA <=> Acetoacetyl-CoA. (S)-3-Hydroxybutanoyl-CoA + NAD+ <=> Acetoacetyl-CoA + NADH + H+ (R01975, EC 1.1.1.35). Catalysed by 3-hydroxyacyl-CoA dehydrogenase: CCALI_01311.
* D-Erythrose 4-phosphate + Glycerone phosphate => Sedoheptulose 1,7-bisphosphate. Sedoheptulose 1,7-bisphosphate <=> Glycerone phosphate + D-Erythrose 4-phosphate (R01829, EC 4.1.2.13). Catalysed by fructose-bisphosphate aldolase, class II: CCALI_02734; fructose-bisphosphate aldolase, class I: CCALI_01682.
* Pyruvate => Phosphoenolpyruvate. ATP + Pyruvate + Orthophosphate <=> AMP + Phosphoenolpyruvate + Diphosphate (R00206, EC 2.7.9.1). Catalysed by pyruvate, orthophosphate dikinase: CCALI_01585.
* Hydrogen peroxide => Oxygen. 2 Hydrogen peroxide <=> Oxygen + 2 H2O (R00009, EC 1.11.1.6). Catalysed by catalase: CCALI_02206.
* Glyoxylate + L-Glutamate => 2-Oxoglutarate + Glycine. Glycine + 2-Oxoglutarate <=> Glyoxylate + L-Glutamate (R00372, EC 2.6.1.44). Catalysed by alanine-glyoxylate transaminase / serine-glyoxylate transaminase / serine-pyruvate transaminase: CCALI_00465.
* Glyoxylate => Glycine. L-Alanine + Glyoxylate <=> Pyruvate + Glycine (R00369, EC 2.6.1.44). Catalysed by alanine-glyoxylate transaminase / serine-glyoxylate transaminase / serine-pyruvate transaminase: CCALI_00465.
* Acetate <=> Acetyl phosphate. ATP + Acetate <=> ADP + Acetyl phosphate (R00315, EC 2.7.2.1). Catalysed by acetate kinase: CCALI_01837.
* Acetate => Acetyl-CoA. ATP + Acetate + CoA <=> AMP + Diphosphate + Acetyl-CoA (R00235, EC 6.2.1.1). Catalysed by acetyl-CoA synthetase: CCALI_01380.
* Formate + Tetrahydrofolate => 10-Formyltetrahydrofolate. Tetrahydrofolate + Formate + ATP <=> ADP + Orthophosphate + 10-Formyltetrahydrofolate (R00943, EC 6.3.4.3). Catalysed by formate--tetrahydrofolate ligase: CCALI_00064.
* 10-Formyltetrahydrofolate => 5,10-Methenyltetrahydrofolate. 5,10-Methenyltetrahydrofolate + H2O <=> 10-Formyltetrahydrofolate + H+ (R01655, EC 3.5.4.9). Catalysed by methylenetetrahydrofolate dehydrogenase (NADP+) / methenyltetrahydrofolate cyclohydrolase: CCALI_02318.
* 5,10-Methenyltetrahydrofolate => 5,10-Methylenetetrahydrofolate. 5,10-Methylenetetrahydrofolate + NADP+ <=> 5,10-Methenyltetrahydrofolate + NADPH (R01220, EC 1.5.1.5). Catalysed by methylenetetrahydrofolate dehydrogenase (NADP+) / methenyltetrahydrofolate cyclohydrolase: CCALI_02318.
* 5,10-Methylenetetrahydrofolate => 5-Methyltetrahydrofolate. 5-Methyltetrahydrofolate + NAD+ <=> 5,10-Methylenetetrahydrofolate + NADH + H+ (R07168, EC 1.5.1.54). Catalysed by methylenetetrahydrofolate reductase (NADH): CCALI_00332.
* 2-Dehydro-3-deoxy-D-gluconate => 2-Dehydro-3-deoxy-6-phospho-D-gluconate. ATP + 2-Dehydro-3-deoxy-D-gluconate <=> ADP + 2-Dehydro-3-deoxy-6-phospho-D-gluconate (R01541, EC 2.7.1.45). Catalysed by 2-dehydro-3-deoxygluconokinase: CCALI_02557.
* Oxaloacetate => Phosphoenolpyruvate. ATP + Oxaloacetate <=> ADP + Phosphoenolpyruvate + CO2 (R00341, EC 4.1.1.49). Catalysed by phosphoenolpyruvate carboxykinase (ATP): CCALI_01874.
* D-Ribose 5-phosphate <=> 5-Phospho-alpha-D-ribose 1-diphosphate. ATP + D-Ribose 5-phosphate <=> AMP + 5-Phospho-alpha-D-ribose 1-diphosphate (R01049, EC 2.7.6.1). Catalysed by ribose-phosphate pyrophosphokinase: CCALI_01339, CCALI_02276.
* 2-Oxoglutarate <=> L-Glutamate. L-Glutamate + NADP+ + H2O <=> 2-Oxoglutarate + Ammonia + NADPH + H+ (R00248, EC 1.4.1.3). Catalysed by glutamate dehydrogenase (NAD(P)+): CCALI_00041.
* Pyruvate => Acetyl-CoA. Pyruvate + CoA + NAD+ <=> Acetyl-CoA + CO2 + NADH + H+ (R00209, EC 1.2.1.104). Catalysed by pyruvate dehydrogenase E1 component subunit alpha: CCALI_01203; pyruvate dehydrogenase E1 component subunit beta: CCALI_01202; dihydrolipoyl dehydrogenase: CCALI_00365; pyruvate dehydrogenase E2 component (dihydrolipoyllysine-residue acetyltransferase): CCALI_01201, CCALI_02192.
* 2-Oxoglutarate => Succinyl-CoA. 2-Oxoglutarate + CoA + NAD+ <=> Succinyl-CoA + CO2 + NADH + H+ (R08549, EC 1.2.1.105). Catalysed by 2-oxoglutarate dehydrogenase E1 component: CCALI_01643; dihydrolipoyl dehydrogenase: CCALI_00365; 2-oxoglutarate dehydrogenase E2 component (dihydrolipoamide succinyltransferase): CCALI_01642.
* alpha-D-Glucose 6-phosphate <=> beta-D-Fructose 6-phosphate (R02740, EC 5.3.1.9). Catalysed by glucose-6-phosphate isomerase: CCALI_00158; glucose/mannose-6-phosphate isomerase: CCALI_01352.
* D-Gluconic acid => 6-Phospho-D-gluconate. ATP + D-Gluconic acid <=> ADP + 6-Phospho-D-gluconate (R01737, EC 2.7.1.12). Catalysed by gluconokinase: CCALI_01927.
* Links beta-D-Glucose and D-Glucono-1,5-lactone. beta-D-Glucose + NAD+ <=> D-Glucono-1,5-lactone + NADH + H+ (R01520, EC 1.1.1.47). Catalysed by glucose 1-dehydrogenase: CCALI_00269.
* D-Glucono-1,5-lactone => D-Gluconic acid. D-Glucono-1,5-lactone + H2O <=> D-Gluconic acid (R01519, EC 3.1.1.17). Catalysed by gluconolactonase: CCALI_00358.
* Links beta-D-Glucose and D-Glucono-1,5-lactone. beta-D-Glucose + NADP+ <=> D-Glucono-1,5-lactone + NADPH + H+ (R01521, EC 1.1.1.47). Catalysed by glucose 1-dehydrogenase: CCALI_00269.

[Modules complete in this genome]
* Cysteine biosynthesis, serine => cysteine (M00021)
* Citrate cycle, first carbon oxidation, oxaloacetate => 2-oxoglutarate (M00010)
* Glycolysis, core module involving three-carbon compounds (M00002)
* Pentose phosphate pathway (Pentose phosphate cycle) (M00004)
* PRPP biosynthesis, ribose-5P => PRPP (M00005)
* Pentose phosphate pathway, oxidative phase, glucose-6P => ribulose-5P (M00006)
* Glycolysis (Embden-Meyerhof pathway), glucose => pyruvate (M00001)
* Pentose phosphate pathway, non-oxidative phase, fructose-6P => ribose-5P (M00007)
* Glycine cleavage system (M00621)
* CAM (Crassulacean acid metabolism), dark (M00168)
* Pyruvate oxidation, pyruvate => acetyl-CoA (M00307)
